nicotine degradation V in an organism or community that the file does not name
Subsystem of Esicyc (sthiele/pyasp), a genome-scale metabolic model of an organism or community that the file does not name. It holds 4 reactions.
The model file names no subsystems; reactions are grouped by the subsystem or pathway that their identifiers have in BiGG, VMH, KEGG or MetaCyc, so a group may be only a fragment of its pathway.

1. RXN66-161
   H+: H + cotinine: C10H12N2O + NADPH: C21H26N7O17P3 + oxygen: O2 ⇌ trans-3'-hydroxycotinine: C10H12N2O2 + NADP+: C21H25N7O17P3 + H2O: H2O  (CCO-CYTOSOL)

2. RXN66-163
   H+: H + cotinine: C10H12N2O + NADPH: C21H26N7O17P3 + oxygen: O2 ⇌ 5'-hydroxycotinine: C10H12N2O2 + NADP+: C21H25N7O17P3 + H2O: H2O  (CCO-CYTOSOL)

3. RXN66-169
   H+: H + cotinine: C10H12N2O + NADPH: C21H26N7O17P3 + oxygen: O2 ⇌ N'-hydroxymethyl-norcotinine: C10H12N2O2 + NADP+: C21H25N7O17P3 + H2O: H2O  (CCO-CYTOSOL)

4. RXN66-170
   N'-hydroxymethyl-norcotinine: C10H12N2O2 + NADPH: C21H26N7O17P3 + oxygen: O2 ⇌ norcotinine: C9H10N2O + NADP+: C21H25N7O17P3 + H2O: H2O  (CCO-CYTOSOL)